iPfu, Genome-scale metabolic model of Pyrococcus furiosus Strain DSM 3638 (zhanglab/GEM-iPfu): "Central carbon metabolism, Glycolysis or Gluconeogenesis"
Organism: an organism or community that the file does not name
15 reactions and 14 genes.

1. ADP-dependent glucokinase (GLK) (R05804), EC 2.7.1.147
   ADP + D-Glucose => AMP + D-Glucose 6-phosphate (G6P)  (cytosol)
   Genes: PF0312
   Evidence: PMID 12921536, 11856730

2. Glucose-6-phosphate isomerase (PGI) (R02740_zws), EC 5.3.1.9
   D-Glucose 6-phosphate (G6P) <=> D-Fructose 6-phosphate (F6P)  (cytosol)
   Genes: PF0196
   Evidence: PMID 12921536
   Note: "C00668 (alpha-D-Glucose 6-phosphate) change to C00092 (D-Glucose 6-phosphate), beta-D-Fructose 6-phosphate (C05345) change to generic D-Fructose 6-phosphate (C00085), to keep consistent as other reactions in the GEM"

3. ADP-dependent phosphofructokinase (PFK) (R05805), EC 2.7.1.146
   ADP + D-Fructose 6-phosphate (F6P) => AMP + beta-D-Fructose 1,6-bisphosphate (F16P2)  (cytosol)
   Genes: PF1784
   Evidence: PMID 12921536, 11856730

4. Fructose-bisphosphate aldolase (FBA) (R01070), EC 4.1.2.13
   Dihydroxyacetone phosphate (DHAP) + Glyceraldehyde 3-phosphate (GAP) <=> beta-D-Fructose 1,6-bisphosphate (F16P2)  (cytosol)
   Genes: PF1956
   Evidence: PMID 12921536

5. Thermophile-specific fructose-1,6-bisphosphatase (FBPase) (R04780_zws), EC 3.1.3.11
   H2O + beta-D-Fructose 1,6-bisphosphate (F16P2) => Phosphate + D-Fructose 6-phosphate (F6P)  (cytosol)
   Genes: PF0613
   Evidence: PMID 12065581, 12921536
   Note: "beta-D-Fructose 6-phosphate (C05345) change to generic D-Fructose 6-phosphate (C00085), to keep consistent as other reactions in the GEM"

6. Phosphoenolpyruvate synthase (PPS) (R00199), EC 2.7.9.2
   H2O + ATP + Pyruvate (Pyr) => Phosphate + AMP + Phosphoenolpyruvate (PEP)  (cytosol)
   Genes: PF0043
   Evidence: PMID 12921536, 11133966

7. Pyruvate kinase (PYK) (R00200), EC 2.7.1.40
   ADP + Phosphoenolpyruvate (PEP) => ATP + Pyruvate (Pyr)  (cytosol)
   Genes: PF1188
   Evidence: PMID 12921536

8. Enolase (R00658), EC 4.2.1.11
   H2O + Phosphoenolpyruvate (PEP) <=> 2-Phospho-D-glycerate (2PG)  (cytosol)
   Genes: PF0215
   Evidence: PMID 12921536

9. 2,3-bisphosphoglycerate-independent phosphoglycerate mutase (PGM) (R01518), EC 5.4.2.12
   2-Phospho-D-glycerate (2PG) <=> 3-Phospho-D-glycerate (3PG)  (cytosol)
   Genes: PF1959
   Evidence: PMID 12921536

10. Phosphoglycerate kinase (PGK) (R01512), EC 2.7.2.3
   ATP + 3-Phospho-D-glycerate (3PG) <=> ADP + 3-Phospho-D-glyceroyl phosphate (13DPG)  (cytosol)
   Genes: PF1057
   Evidence: PMID 12921536

11. Glyceraldehyde-3-phosphate dehydrogenase (GAPDH), NAD (R01061), EC 1.2.1.59
   NADH + Proton (H+) + 3-Phospho-D-glyceroyl phosphate (13DPG) => NAD + Phosphate + Glyceraldehyde 3-phosphate (GAP)  (cytosol)
   Genes: PF1874
   Evidence: PMID 21409597, 12921536
   Note: "The GAPDH in archaea can use either NAD+ or NADP+, unlike the NAD+ specificity in bacteria and eukarya. This enzyme is reversible. While the growth experiments with the \u0394gapDH and \u0394pgk strain in Thermococcus kodakarensis indicated that, unlike their counterparts in the classical EM pathway, GAPDH/PGK play a major role only in gluconeogenesis. [pmid:21409597]"

12. Triosephosphate isomerase (TIM) (R01015), EC 5.3.1.1
   Glyceraldehyde 3-phosphate (GAP) <=> Dihydroxyacetone phosphate (DHAP)  (cytosol)
   Genes: PF1920
   Evidence: PMID 8925906

13. Glyceraldehyde-3-phosphate:ferredoxin oxidoreductase (GAPOR) (R07159), EC 1.2.7.6
   H2O + Glyceraldehyde 3-phosphate (GAP) + 2 Oxidized ferredoxin (2[4Fe-4S]) (Fdox) => 2 Proton (H+) + 2 Reduced ferredoxin (2[4Fe-4S]) (Fdred) + 3-Phospho-D-glycerate (3PG)  (cytosol)
   Genes: PF0464
   Evidence: PMID 7721730, 11265456

14. Glyceraldehyde-3-phosphate dehydrogenase (GAPDH), NADP (R01063), EC 1.2.1.59
   NADPH + Proton (H+) + 3-Phospho-D-glyceroyl phosphate (13DPG) => NADP + Phosphate + Glyceraldehyde 3-phosphate (GAP)  (cytosol)
   Genes: PF1874
   Evidence: PMID 21409597, 12921536
   Note: "The GAPDH in archaea can use either NAD+ or NADP+, unlike the NAD+ specificity in bacteria and eukarya. This enzyme is reversible. While the growth experiments with the \u0394gapDH and \u0394pgk strain in Thermococcus kodakarensis indicated that, unlike their counterparts in the classical EM pathway, GAPDH/PGK play a major role only in gluconeogenesis. [pmid:21409597]"

15. 3-Phospho-D-glyceroyl phosphate phosphohydrolase (R01515), EC 3.6.1.7
   H2O + 3-Phospho-D-glyceroyl phosphate (13DPG) => Phosphate + 3-Phospho-D-glycerate (3PG)  (cytosol)
   Genes: PF0283